Methionine Metabolism in an organism or community that the file does not name
Subsystem of SRR9222310.asm1 (Gibbons-Lab/2021_microbiome_course_data), a genome-scale metabolic model of an organism or community that the file does not name. It holds 29 reactions and 19 genes.
The model file names no subsystems; reactions are grouped by the subsystem or pathway that their identifiers have in BiGG, VMH, KEGG or MetaCyc, so a group may be only a fragment of its pathway.

reaction | equation | compartment | EC | gene rule | PMID
Acireductone dioxygenase | 1,2-Dihydroxy-5-(methylthio)pent-1-en-3-one + O2 → 4-Methylthio-2-oxobutanoate + Formate + H+ | cytosol | 1.13.11.54 | - | -
Methionine transaminase | 4-Methylthio-2-oxobutanoate + L-Glutamate ⇌ 2-Oxoglutarate + H+ + L-Methionine | cytosol | 2.6.1.5, 2.6.1.57 | k141_10_5 | -
Methionine adenosyltransferase | ATP + H2O + L-Methionine → S-Adenosyl-L-methionine + Phosphate + Diphosphate | cytosol | 2.5.1.6 | k141_59_16 or (k141_33_83 and k141_59_16) | -
Cytosine 5 methyltransferase | S-Adenosyl-L-methionine + Cytosine ⇌ 5-Methylcytosine + S-Adenosyl-L-homocysteine + H+ | cytosol | 2.1.1.37 | k141_50_91 or k141_67_44 | -
S-adenosylhomocysteine nucleosidase | S-Adenosyl-L-homocysteine + H2O → Adenine + S-Ribosyl-L-homocysteine | cytosol | 3.2.2.9 | k141_68_183 | -
S-ribosylhomocysteine cleavage enzyme | S-Ribosyl-L-homocysteine → 4,5-dihydroxy-2,3-pentanedione + L-Homocysteine | cytosol | 4.4.1.21 | k141_68_22 | -
4,5-dihydroxy-2,3-pentanedione cyclization (spontaneous) | 4,5-dihydroxy-2,3-pentanedione → H2O + 4-hydroxy-5-methyl-3(2H)-furanone | cytosol | - | none (spontaneous) | -
Adenosylhomocysteinase | S-Adenosyl-L-homocysteine + H2O ⇌ Adenosine + L-Homocysteine | cytosol | 3.3.1.1 | k141_68_183 | -
Cystathionine beta synthase | L-Homocysteine + L-Serine → L-Cystathionine + H2O | cytosol | 4.2.1.22 | k141_24_83 | -
Cystathionine g lyase | L-Cystathionine + H2O → 2-Oxobutanoate + L-Cysteine + Ammonium | cytosol | 4.4.1.1 | k141_24_69 | -
Metb1 (rev) | O Acetyl L homoserine + L-Cysteine ⇌ Acetate + L-Cystathionine + H+ | cytosol | 2.5.1.48 | k141_24_69 | -
HCYSS2 | Acetate + H+ + L-Homocysteine + Sulfite + Oxidized thioredoxin → O Acetyl L homoserine + Reduced thioredoxin + Thiosulfate | cytosol | - | k141_71_24 | -
O acetylhomoserine  thiol  lyase | O Acetyl L homoserine + Methanethiol → Acetate + H+ + L-Methionine | cytosol | 2.5.1.49 | k141_71_24 or (k141_24_83 and k141_71_24) | -
Methionine g lyase | H2O + L-Methionine → 2-Oxobutanoate + Methanethiol + Ammonium | cytosol | 4.4.1.11 | k141_24_69 or k141_71_24 | -
MS_1 | L-Homocysteine + 5 Methyltetrahydropteroyltri L glutamate C25H36N8O12 ⇌ Tetrahydropteroyltri L glutamate C24H34N8O12 + L-Methionine | cytosol | - | k141_28_41 | -
O acetylhomoserine  thiol  lyase | O Acetyl L homoserine + Hydrogen sulfide → Acetate + H+ + L-Homocysteine | cytosol | 2.5.1.49 | k141_24_69 or k141_71_24 | -
Homocysteine S-methyltransferase | S-Adenosyl-L-methionine + L-Homocysteine → S-Adenosyl-L-homocysteine + H+ + L-Methionine | cytosol | 2.1.1.10 | k141_54_13 or k141_68_202 | -
Homocysteine Methyltransferase | L-Homocysteine + S-Methyl-L-methionine → H+ + 2 L-Methionine | cytosol | 2.1.1.10 | k141_68_202 | -
Methionine synthase | 5-Methyltetrahydrofolate + L-Homocysteine → H+ + L-Methionine + 5,6,7,8-Tetrahydrofolate | cytosol | 2.1.1.13 | k141_28_53 or k141_68_202 | -
5 methyltetrahydropteroyltriglutamate homocysteine S methyltransferase | L-Homocysteine + 5 Methyltetrahydropteroyltri L glutamate C25H36N8O12 → Tetrahydropteroyltri L glutamate C24H34N8O12 + L-Methionine | cytosol | 2.1.1.14 | k141_28_53 | -
O succinylhomoserine lyase  H2S | Hydrogen sulfide + O-Succinyl-L-homoserine ⇌ L-Homocysteine + Succinate + H+ | cytosol | 2.5.1.-, 2.5.1.48 | k141_24_69 or k141_71_24 | -
O-succinylhomoserine lyase (H2S) | Hydrogen sulfide + O-Succinyl-L-homoserine ⇌ H+ + L-Homocysteine + Succinate | cytosol | 2.5.1.-, 2.5.1.48 | k141_24_69 or k141_71_24 | -
L-methionine-S-oxide reductase | L-Methionine Sulfoxide + Reduced thioredoxin → H2O + L-Methionine + Oxidized thioredoxin | cytosol | 1.8.4.13, 1.8.4.14 | k141_2_20 or k141_59_19 or k141_64_5 or (k141_2_20 and k141_59_19) or (k141_2_20 and k141_64_5) | -
L-methionine-R-sulfoxide reductase | L-methionine-R-sulfoxide + Reduced thioredoxin → H2O + L-Methionine + Oxidized thioredoxin | cytosol | 1.8.4.14 | k141_2_20 or k141_59_19 or k141_64_5 or (k141_2_20 and k141_59_19) or (k141_2_20 and k141_64_5) | -
Cystathionine b-lyase | L-Cystathionine + H2O → L-Homocysteine + Ammonium + Pyruvate | cytosol | 4.4.1.8 | k141_24_69 or k141_24_70 | -
O-succinylhomoserine lyase (L-cysteine) | L-Cysteine + O-Succinyl-L-homoserine → L-Cystathionine + H+ + Succinate | cytosol | 2.5.1.48 | k141_24_69 or k141_71_24 | -
Homoserine O trans acetylase | Acetyl-CoA + L-Homoserine → O Acetyl L homoserine + CoA | cytosol | 2.3.1.31 | k141_68_451 or k141_71_24 | -
Homoserine O-succinyltransferase | L-Homoserine + Succinyl-CoA → CoA + O-Succinyl-L-homoserine | cytosol | 2.3.1.46 | k141_68_451 | -
O succinylhomoserine lyase  elimination   reversible | H2O + O-Succinyl-L-homoserine → 2-Oxobutanoate + H+ + Ammonium + Succinate | cytosol | 2.5.1.48, 4.2.99.9 | k141_24_69 | -